Aminosugar Metabolism in Plasmodium falciparum 3D7
Subsystem of pfal_Schizont (Chenmengpin/computational-biology), a genome-scale metabolic model of Plasmodium falciparum 3D7. It holds 8 reactions and 5 genes.

1. hexokinase (D-glucose:ATP), EC 2.7.1.1, 2.7.1.2
   ATP + D-Glucose -> ADP + D-Glucose6-phosphate + H+  (cytosol)
   Genes: HK

2. hexokinase (D-glucosamine:ATP), EC 2.7.1.1, 2.7.1.8
   ATP + D-Glucosamine -> ADP + D-Glucosamine6-phosphate + H+  (cytosol)
   Genes: HK

3. N-acetylglucosamine-6-phosphate synthase, EC 2.3.1.4
   Acetyl-CoA + D-Glucosamine6-phosphate <-> N-Acetyl-D-glucosamine6-phosphate + CoenzymeA + H+  (cytosol)

4. phosphoacetylglucosamine mutase, EC 5.4.2.3
   N-Acetyl-D-glucosamine6-phosphate <-> N-Acetyl-D-glucosamine1-phosphate  (cytosol)
   Genes: PAGM

5. UDP-N-acetylglucosamine diphosphorylase, EC 2.7.7.23
   N-Acetyl-D-glucosamine1-phosphate + H+ + UTP -> Diphosphate + UDP-N-acetyl-D-glucosamine  (cytosol)
   Genes: PF3D7_1343600 or PF3D7_0517500

6. hexokinase (D-mannose:ATP), EC 2.7.1.1, 2.7.1.7
   ATP + D-Mannose -> ADP + H+ + D-Mannose6-phosphate  (cytosol)
   Genes: HK

7. hexokinase (D-fructose:ATP), EC 2.7.1.1, 2.7.1.4
   ATP + D-Fructose -> ADP + D-Fructose6-phosphate + H+  (cytosol)
   Genes: HK

8. glutamine-fructose-6-phosphate transaminase, EC 2.6.1.16
   D-Fructose6-phosphate + L-Glutamine -> D-Glucosamine6-phosphate + L-Glutamate  (cytosol)
   Genes: GFPT

Genes: PAGM, GFPT, HK, PF3D7_1343600, PF3D7_0517500